Cardiolipin Biosynthesis CL(18:0/20:5(5Z,8Z,11Z,14Z,17Z)/22:5(4Z,7Z,10Z,13Z,16Z)/20:5(5Z,8Z,11Z,14Z,17Z)) (SMP0651163)

Organism: Rattus norvegicus
Category: Metabolite Pathway / Metabolic

Description
Cardiolipin (CL) is an important component of the inner mitochondrial membrane where it constitutes about 20% of the total lipid composition. It is essential for the optimal function of numerous enzymes that are involved in mitochondrial energy metabolism (Wikipedia). Cardiolipin biosynthesis occurs mainly in the mitochondria, but there also exists an alternative synthesis route for CDP-diacylglycerol that takes place in the endoplasmic reticulum. This second route may supplement this pathway. All membrane-localized enzymes are coloured dark green in the image. First, dihydroxyacetone phosphate (or glycerone phosphate) from glycolysis is used by the cytosolic enzyme glycerol-3-phosphate dehydrogenase [NAD(+)] to synthesize sn-glycerol 3-phosphate. Second, the mitochondrial outer membrane enzyme glycerol-3-phosphate acyltransferase esterifies an acyl-group to the sn-1 position of sn-glycerol 3-phosphate to form 1-acyl-sn-glycerol 3-phosphate (lysophosphatidic acid or LPA). Third, the enzyme 1-acyl-sn-glycerol-3-phosphate acyltransferase converts LPA into phosphatidic acid (PA or 1,2-diacyl-sn-glycerol 3-phosphate) by esterifying an acyl-group to the sn-2 position of the glycerol backbone. PA is then transferred to the inner mitochondrial membrane to continue cardiolipin synthesis. Fourth, magnesium-dependent phosphatidate cytidylyltransferase catalyzes the conversion of PA into CDP-diacylglycerol. Fifth, CDP-diacylglycerol--glycerol-3-phosphate 3-phosphatidyltransferase synthesizes phosphatidylglycerophosphate (PGP). Sixth, phosphatidylglycerophosphatase and protein-tyrosine phosphatase dephosphorylates PGP to form phosphatidylglycerol (PG). Last, cardiolipin synthase catalyzes the synthesis of cardiolipin by transferring a phosphatidyl group from a second CDP-diacylglycerol to PG. It requires a divalent metal cation cofactor.

References
PMID 15057822, PMID 22673903, PMID 15489334, PMID 15632090